One subsystem of AGORA2 Bifidobacterium breve ERR2230051, a genome-scale metabolic model of Bifidobacterium breve ERR2230051, version 2.01: 11 reactions and 9 genes.

reaction | equation | compartment | EC | gene rule | PMID
4-amino-5-hydroxymethyl-2-methylpyrimidine synthetase | 5-amino-1-(5-phospho-D-ribosyl)imidazole + H2O → 4-Amino-5-hydroxymethyl-2-methylpyrimidine + glycolaldehyde + 0.5 O2 + phosphate | cytosol | - | ERR2230051.contigs.RAST.CDS.242 | -
hydroxymethylpyrimidine kinase (ATP) | 4-Amino-5-hydroxymethyl-2-methylpyrimidine + ATP → 4-Amino-2-methyl-5-phosphomethylpyrimidine + ADP + H+ | cytosol | 2.7.1.49 | ERR2230051.contigs.RAST.CDS.244 | -
phosphomethylpyrimidine kinase | 4-Amino-2-methyl-5-phosphomethylpyrimidine + ATP → 2-Methyl-4-amino-5-hydroxymethylpyrimidine diphosphate + ADP | cytosol | 2.7.4.7 | ERR2230051.contigs.RAST.CDS.244 | -
thiamine-phosphate diphosphorylase | 2-Methyl-4-amino-5-hydroxymethylpyrimidine diphosphate + 4-Methyl-5-(2-phosphoethyl)-thiazole + H+ → Diphosphate + Thiamin monophosphate | cytosol | 2.5.1.3 | - | -
Thiamin Phosphatase | H2O + Thiamin monophosphate → phosphate + Thiamin | cytosol | 3.1.3.1, 3.1.3.100, 3.1.3.2 | - | -
Thiamin Pyrophosphokinase (Ec 2.7.6.2) | ATP + Thiamin → AMP + H+ + Thiamine diphosphate | cytosol | 2.7.6.2 | ERR2230051.contigs.RAST.CDS.1756 | -
thiaminase | H2O + Thiamin → 4-Amino-5-hydroxymethyl-2-methylpyrimidine + 4-Methyl-5-(2-hydroxyethyl)-thiazole + H+ | cytosol | 3.5.99.2 | ERR2230051.contigs.RAST.CDS.422 | -
hydroxyethylthiazole kinase | 4-Methyl-5-(2-hydroxyethyl)-thiazole + ATP → 4-Methyl-5-(2-phosphoethyl)-thiazole + ADP + H+ | cytosol | 2.7.1.50 | ERR2230051.contigs.RAST.CDS.241 | -
thiamine-phosphate kinase | ATP + Thiamin monophosphate → ADP + Thiamine diphosphate | cytosol | 2.7.4.16 | - | -
4-amino-2-methyl-5-phosphomethylpyrimidine synthetase | 5-amino-1-(5-phospho-D-ribosyl)imidazole + H2O + NAD+ → 4-Amino-2-methyl-5-phosphomethylpyrimidine + 2 Formate + 3 H+ + NADH | cytosol | - | - | -
thiazole phosphate synthesis | ATP + L-cysteine + 1-deoxy-D-xylulose 5-phosphate + L-tyrosine → 4-Hydroxy-benzyl alcohol + 4-Methyl-5-(2-phosphoethyl)-thiazole + L-alanine + AMP + CO2 + H2O + H+ + Diphosphate | cytosol | - | unknown gene and ERR2230051.contigs.RAST.CDS.894 and ERR2230051.contigs.RAST.CDS.893 and ERR2230051.contigs.RAST.CDS.1770 and ERR2230051.contigs.RAST.CDS.895 and unknown gene | -

Subsystem: Thiamine metabolism